bin48.mdl (vicru93/Community-scale-metabolic-modelling-in-AD): Phenylalanine metabolism
Organism: an organism or community that the file does not name
3 reactions and 17 genes.
The model file names no subsystems; reactions are grouped by the subsystem or pathway that their identifiers have in BiGG, VMH, KEGG or MetaCyc, so a group may be only a fragment of its pathway.

1. 2-phenylacetamide amidohydrolase, EC 3.5.1.4
   H2O + H+ + 2-Phenylacetamide ⇌ NH3 + PACT  (cytosol)
   Genes: bin48.fa_assembly.RAST.CDS.1218 and bin48.fa_assembly.RAST.CDS.1218_mRNA
   KEGG R02540; MetaNetX MNXR95813, MNXR141951

2. acetaldehyde:NAD+ oxidoreductase (CoA-acetylating), EC 1.2.1.10
   NAD + CoA + Acetaldehyde ⇌ NADH + Acetyl-CoA + H+  (cytosol)
   Genes: bin48.fa_assembly.RAST.CDS.2633_mRNA and bin48.fa_assembly.RAST.CDS.1743 and bin48.fa_assembly.RAST.CDS.1535_mRNA and bin48.fa_assembly.RAST.CDS.1743_mRNA and bin48.fa_assembly.RAST.CDS.1535 and bin48.fa_assembly.RAST.CDS.2633
   Rhea 23291; KEGG R00228; MetaNetX MNXR95210

3. L-Phenylalanine:2-oxoglutarate aminotransferase, EC 2.6.1.5, 2.6.1.58, 2.6.1.57, 2.6.1.1, 2.6.1.9
   2-Oxoglutarate + L-Phenylalanine ⇌ L-Glutamate + Phenylpyruvate  (cytosol)
   Genes: (bin48.fa_assembly.RAST.CDS.2529 and bin48.fa_assembly.RAST.CDS.1185 and bin48.fa_assembly.RAST.CDS.3156_mRNA and bin48.fa_assembly.RAST.CDS.2529_mRNA and bin48.fa_assembly.RAST.CDS.300 and bin48.fa_assembly.RAST.CDS.3156 and bin48.fa_assembly.RAST.CDS.1185_mRNA) or bin48.fa_assembly.RAST.CDS.300 or (bin48.fa_assembly.RAST.CDS.1439_mRNA and bin48.fa_assembly.RAST.CDS.1439)
   Rhea 25155; KEGG R00694; MetaNetX MNXR126234, MNXR138701

Genes: bin48.fa_assembly.RAST.CDS.1218, bin48.fa_assembly.RAST.CDS.1218_mRNA, bin48.fa_assembly.RAST.CDS.2633_mRNA, bin48.fa_assembly.RAST.CDS.1743, bin48.fa_assembly.RAST.CDS.1535_mRNA, bin48.fa_assembly.RAST.CDS.1743_mRNA, bin48.fa_assembly.RAST.CDS.1535, bin48.fa_assembly.RAST.CDS.2633, bin48.fa_assembly.RAST.CDS.2529, bin48.fa_assembly.RAST.CDS.1185, bin48.fa_assembly.RAST.CDS.3156_mRNA, bin48.fa_assembly.RAST.CDS.2529_mRNA, bin48.fa_assembly.RAST.CDS.300, bin48.fa_assembly.RAST.CDS.3156, bin48.fa_assembly.RAST.CDS.1185_mRNA, bin48.fa_assembly.RAST.CDS.1439_mRNA, bin48.fa_assembly.RAST.CDS.1439